Path2Models BMID000000140661: Fluorobenzoate degradation
Organism: Acinetobacter baumannii (strain SDF)
8 reactions and 3 genes.
The model assigns no subsystems; reactions are grouped by the KEGG pathway of their KEGG reaction, so a group may be only a fragment of its pathway. Arrows are two-way because the pipeline did not curate directions.

- 2 H(+) + 2-fluoromuconate <-> dioxygen + 3-fluorocatechol in the intracellular. 3-fluorocatechol:oxygen 1,2-oxidoreductase (EC 1.13.11.1), encoded by ABSDF1996. KEGG R08114.
- H(+) + NADH(2-) + dioxygen + 3-fluorobenzoate <-> NAD(+) + 5-Fluorocyclohexadiene-cis,cis-1,2-diol-1-carboxylate in the intracellular. 3-fluorobenzoate,NADH:oxygen oxidoreductase (1,2-hydroxylating) (EC 1.14.12.10), encoded by ABSDF1497. KEGG R08109.
- H(+) + NADH(2-) + dioxygen + 4-fluorobenzoate <-> NAD(+) + 4-Fluorocyclohexadiene-cis,cis-1,2-diol-1-carboxylate in the intracellular. 4-fluorobenzoate,NADH:oxygen oxidoreductase (1,2-hydroxylating) (EC 1.14.12.10), encoded by ABSDF1497. KEGG R08110.
- H(+) + NADH(2-) + dioxygen + 2-fluorobenzoate <-> NAD(+) + 2-Fluorocyclohexadiene-cis,cis-1,2-diol-1-carboxylate in the intracellular. 2-fluorobenzoate,NADH:oxygen oxidoreductase (1,2-hydroxylating) (EC 1.14.12.10), encoded by ABSDF1497. KEGG R08100.
- H(+) + NADH(2-) + dioxygen + 2-fluorobenzoate <-> NAD(+) + 6-Fluorocyclohexadiene-cis,cis-1,2-diol-1-carboxylate in the intracellular. 2-fluorobenzoate,NADH:oxygen oxidoreductase (1,2-hydroxylating) (EC 1.14.12.10), encoded by ABSDF1497. KEGG R08101.
- H(+) + NADH(2-) + dioxygen + 3-fluorobenzoate <-> NAD(+) + 3-Fluorocyclohexadiene-cis,cis-1,2-diol-1-carboxylate in the intracellular. 3-fluorobenzoate,NADH:oxygen oxidoreductase (1,2-hydroxylating) (EC 1.14.12.10), encoded by ABSDF1497. KEGG R08108.
- 2 H(+) + 3-Fluoro-cis,cis-muconate <-> dioxygen + 4-Fluorocatechol in the intracellular. 4-fluorocatechol:oxygen 1,2-oxidoreductase (EC 1.13.11.1), encoded by ABSDF1996. KEGG R08115.
- H(+) + 3-Fluoro-cis,cis-muconate <-> 4-Fluoromuconolactone in the intracellular. 4-fluoromuconolactone lyase (decyclizing) (EC 5.5.1.1), encoded by ABSDF1994. KEGG R08116.